One subsystem of SRR9222184.asm1 (Gibbons-Lab/2021_microbiome_course_data), a genome-scale metabolic model of an organism or community that the file does not name: 49 reactions and 63 genes.
The model file names no subsystems; reactions are grouped by the subsystem or pathway that their identifiers have in BiGG, VMH, KEGG or MetaCyc, so a group may be only a fragment of its pathway.

reaction | equation | compartment | EC | gene rule | PMID
Calcium (Ca+2) transport out via proton antiport (periplasm) | Calcium [cytosol] + H+ [periplasm] => Calcium [periplasm] + H+ [cytosol] | several | - | k79_13_40 | -
Calcium / sodium antiporter (1:1) | Calcium [cytosol] + Sodium [periplasm] <=> Calcium [periplasm] + Sodium [cytosol] | several | - | k79_50_34 | -
Copper (Cu+2) ABC transporter (periplasm) | ATP [cytosol] + Copper [cytosol] + H2O [cytosol] => ADP [cytosol] + Copper [periplasm] + H+ [cytosol] + Phosphate [cytosol] | several | 3.6.3.4 | k79_38_67 or k79_38_83 | -
Iron (II) transport via ABC system (periplasm) | ATP [cytosol] + Fe2+ [periplasm] + H2O [cytosol] => ADP [cytosol] + Fe2+ [cytosol] + H+ [cytosol] + Phosphate [cytosol] | several | - | k79_100_9 or k79_36_1 or k79_9_49 | -
Iron transport from ferric-dicitrate via ABC system (periplasm) | ATP [cytosol] + Fe(III)dicitrate [periplasm] + H2O [cytosol] => ADP [cytosol] + 2 Citrate [cytosol] + Iron (Fe3+) [cytosol] + H+ [cytosol] + Phosphate [cytosol] | several | - | k79_91_21 or (k79_38_163 and k79_38_164) or (k79_50_10 and k79_50_11) or (k79_50_11 and k79_50_9) or (k79_38_125 and k79_38_126 and k79_91_23) | -
Fe-enterobactin transport via ABC system (periplasm) | ATP [cytosol] + Fe-enterobactin [periplasm] + H2O [cytosol] => ADP [cytosol] + Fe-enterobactin [cytosol] + H+ [cytosol] + Phosphate [cytosol] | several | 3.6.3.34 | (k79_91_21 and k79_91_22 and k79_91_23) or (k79_38_125 and k79_91_21 and k79_91_23 and k79_91_24) or (k79_91_21 and k79_91_22 and k79_91_23 and k79_91_24) | -
Fe-enterobactin reduction (Fe(III)-unloading) | 2 Fe-enterobactin + Reduced riboflavin => 2 Enterochelin + 2 Fe2+ + 2 H+ + Riboflavin C17H20N4O6 | cytosol | - | - | -
Enterochelin transport (secretion periplasm) | Enterochelin [periplasm] + H+ [periplasm] => Enterochelin [extracellular space] + H+ [cytosol] | several | - | - | -
Ferroxidase | 4 Fe2+ + 4 H+ + O2 => 4 Iron (Fe3+) + 2 H2O | periplasm | 1.16.3.1 | - | -
Iron (III) transport via ABC system (periplasm to cytoplasm) | ATP [cytosol] + Iron (Fe3+) [periplasm] + H2O [cytosol] => ADP [cytosol] + Iron (Fe3+) [cytosol] + H+ [cytosol] + Phosphate [cytosol] | several | 3.6.3.30 | k79_111_24 or k79_9_49 or (k79_111_24 and k79_11_5) or (k79_96_5 and k79_9_49) | -
Hydrogen sulfide oxidation | Hydrogen sulfide + 2 O2 => 2 H+ + Sulfate | cytosol | - | none (spontaneous) | -
Mercury (Hg+2) ABC transporter (periplasm) | ATP [cytosol] + H2O [cytosol] + Mercury charged 2 [cytosol] => ADP [cytosol] + H+ [cytosol] + Mercury charged 2 [periplasm] + Phosphate [cytosol] | several | - | k79_38_67 | -
Magnesium (+2) transport in via diffusion | Magnesium [periplasm] => Magnesium [cytosol] | several | - | k79_9_4 | -
Magnesium (Mg+2) ABC transporter (ubtake, periplasm) | ATP [cytosol] + H2O [cytosol] + Magnesium [periplasm] => ADP [cytosol] + H+ [cytosol] + Magnesium [cytosol] + Phosphate [cytosol] | several | 3.6.3.2 | k79_92_9 or (k79_38_169 and k79_9_4) | -
Sodium transport out via proton antiport (cytoplasm to periplasm) | H+ [periplasm] + Sodium [cytosol] => H+ [cytosol] + Sodium [periplasm] | several | - | k79_55_37 or k79_6_39 or k79_96_16 | -
Ammonia reversible transport (periplasm) | Ammonium [periplasm] <=> Ammonium [cytosol] | several | - | k79_127_78 (can also be spontaneous) | -
O2 transport via diffusion (periplasm) | O2 [periplasm] <=> O2 [cytosol] | several | - | none (spontaneous) | -
Phosphate export via facillated diffusion (periplasm) | Phosphate [cytosol] => Phosphate [periplasm] | several | - | k79_12_30 | -
Phosphate transport via ABC system (uptake, periplasm) | ATP [cytosol] + H2O [cytosol] + Phosphate [periplasm] => ADP [cytosol] + H+ [cytosol] + 2 Phosphate [cytosol] | several | 3.6.3.27 | (k79_62_10 and k79_62_11) or (k79_62_10 and k79_62_11 and k79_62_12) or (k79_62_10 and k79_62_11 and k79_62_12 and k79_62_13) | -
Salmochelin S4 Fe III transport via ABC system periplasm | ATP [cytosol] + H2O [cytosol] + Salmochelin-S4-Fe-III [periplasm] => ADP [cytosol] + H+ [cytosol] + Phosphate [cytosol] + Salmochelin-S4-Fe-III [cytosol] | several | - | (k79_38_125 and k79_91_21 and k79_91_23 and k79_91_24) or (k79_91_21 and k79_91_22 and k79_91_23 and k79_91_24) | -
Salmochelin S4 Fe III reduction Fe III unloading | Reduced riboflavin + 2 Salmochelin-S4-Fe-III => 2 Fe2+ + 4 H+ + Riboflavin C17H20N4O6 + 2 Salmochelin-S4 | cytosol | - | - | -
Salmochelin S4 transport secretion periplasm | H+ [periplasm] + Salmochelin-S4 [periplasm] => H+ [cytosol] + Salmochelin-S4 [extracellular space] | several | - | - | -
Selenite transport via diffusion, cytosol | Selenite [extracellular space] <=> Selenite [cytosol] | several | - | - | -
Selenatenate transport via ABC system (periplasm) | ATP [cytosol] + H2O [cytosol] + Selenate [periplasm] => ADP [cytosol] + H+ [cytosol] + Phosphate [cytosol] + Selenate [cytosol] | several | - | k79_50_89 or (k79_110_9 and k79_16_20) or (k79_126_46 and k79_38_86) or (k79_126_46 and k79_50_89) | -
SELt | Selenate [extracellular space] <=> Selenate [cytosol] | several | - | - | -
Selenate transport via proton symport (periplasm) | 2 H+ [periplasm] + Selenate [periplasm] => 2 H+ [cytosol] + Selenate [cytosol] | several | - | k79_126_46 and k79_38_86 | -
Selenite ABC transporter (periplasm) | ATP [cytosol] + H2O [cytosol] + Selenite [periplasm] => ADP [cytosol] + H+ [cytosol] + Phosphate [cytosol] + Selenite [cytosol] | several | - | k79_126_46 and k79_38_86 | -
Selenite transport via proton symport (periplasm) | H+ [periplasm] + Selenite [periplasm] => H+ [cytosol] + Selenite [cytosol] | several | - | k79_126_46 and k79_38_86 | -
Sulfate transport in via proton symport (periplasm to cytoplasm) | H+ [periplasm] + Sulfate [periplasm] => H+ [cytosol] + Sulfate [cytosol] | several | - | k79_29_33 | -
Sulfate transport via ABC system (periplasm) | ATP [cytosol] + H2O [cytosol] + Sulfate [periplasm] => ADP [cytosol] + H+ [cytosol] + Phosphate [cytosol] + Sulfate [cytosol] | several | 3.6.3.25 | k79_101_31 or k79_126_46 or k79_79_3 or (k79_111_23 and k79_126_46) or (k79_126_46 and k79_38_42) or (k79_126_46 and k79_38_86) or (k79_126_46 and k79_50_89) | -
Thiosulfate transport via ABC system (periplasm) | ATP [cytosol] + H2O [cytosol] + Thiosulfate [periplasm] => ADP [cytosol] + H+ [cytosol] + Phosphate [cytosol] + Thiosulfate [cytosol] | several | 3.6.3.25 | k79_101_31 or k79_79_3 or (k79_111_23 and k79_126_46) or (k79_126_46 and k79_38_86) or (k79_126_46 and k79_50_89) | -
Cadmium (Cd+2) ABC transporter (periplasm) | ATP [cytosol] + Cadmium [cytosol] + H2O [cytosol] => ADP [cytosol] + Cadmium [periplasm] + H+ [cytosol] + Phosphate [cytosol] | several | 3.6.3.3, 3.6.3.46 | k79_38_67 | -
Cadmium (+2) transport in via permease (no H+) | Cadmium [periplasm] => Cadmium [cytosol] | several | - | - | -
Cadmium (Cd+2) transport out via proton antiport (periplasm) | Cadmium [cytosol] + H+ [periplasm] => Cadmium [periplasm] + H+ [cytosol] | several | - | k79_126_80 | -
Chloride transport out via proton antiport (2:1) (periplasm) | 2 Chloride [cytosol] + H+ [periplasm] => 2 Chloride [periplasm] + H+ [cytosol] | several | - | k79_115_47 | -
Chloride ion transport in via diffusion (periplasm) | Chloride [periplasm] => Chloride [cytosol] | several | - | - | -
Cobalt (Co+2) ABC transporter (periplasm) | ATP [cytosol] + Co2+ [cytosol] + H2O [cytosol] => ADP [cytosol] + Co2+ [periplasm] + H+ [cytosol] + Phosphate [cytosol] | several | - | k79_38_67 or (k79_41_58 and k79_41_60) | -
Cobalt II transport via ABC system periplasm I | ATP [cytosol] + Co2+ [periplasm] + H2O [cytosol] => ADP [cytosol] + Co2+ [cytosol] + H+ [cytosol] + Phosphate [cytosol] | several | - | k79_41_59 or (k79_41_58 and k79_41_60) | -
Cobalt (Co+2) transport out via proton antiport (periplasm) | Co2+ [cytosol] + H+ [periplasm] => Co2+ [periplasm] + H+ [cytosol] | several | - | k79_126_80 | -
Potassium transport in via proton symport (periplasm) | H+ [periplasm] + Potassium [periplasm] => H+ [cytosol] + Potassium [cytosol] | several | - | k79_118_93 or k79_53_3 | -
Potassium transport out via proton antiport (periplasm) | H+ [periplasm] + Potassium [cytosol] => H+ [cytosol] + Potassium [periplasm] | several | - | k79_13_64 or k79_55_37 | -
Manganese (Mn+2) transport out via proton antiport (periplasm) | H+ [periplasm] + Manganese [cytosol] => H+ [cytosol] + Manganese [periplasm] | several | - | k79_126_80 | -
Manganese Mn2 transport via ABC system periplasm | ATP [cytosol] + H2O [cytosol] + Manganese [periplasm] => ADP [cytosol] + H+ [cytosol] + Manganese [cytosol] + Phosphate [cytosol] | several | 3.6.3.35 | k79_126_62 or k79_46_31 or k79_9_49 or (k79_13_83 and k79_46_28) or (k79_46_28 and k79_9_49) or (k79_46_30 and k79_46_31 and k79_46_32) | -
Nickle (Ni+2) ABC transporter (periplasm) | ATP [cytosol] + H2O [cytosol] + Nickel [cytosol] => ADP [cytosol] + H+ [cytosol] + Nickel [periplasm] + Phosphate [cytosol] | several | 3.6.3.24 | k79_38_67 | -
Nickel transport via ABC system (uptake, periplasm) | ATP [cytosol] + H2O [cytosol] + Nickel [periplasm] => ADP [cytosol] + H+ [cytosol] + Nickel [cytosol] + Phosphate [cytosol] | several | 3.6.3.24 | k79_41_59 or k79_71_10 or (k79_101_75 and k79_101_76) or (k79_101_76 and k79_101_77) or (k79_101_77 and k79_71_12) or (k79_41_58 and k79_41_60) or (k79_101_2 and k79_101_75 and k79_101_76) | -
Nickle (Ni+2) transport out via proton antiport (periplasm) | H+ [periplasm] + Nickel [cytosol] => H+ [cytosol] + Nickel [periplasm] | several | - | k79_126_80 | -
Zinc (Zn+2) ABC transporter, efflux (periplasm) | ATP [cytosol] + H2O [cytosol] + Zinc [cytosol] => ADP [cytosol] + H+ [cytosol] + Phosphate [cytosol] + Zinc [periplasm] | several | 3.6.3.5 | k79_38_67 | -
Zinc (Zn+2) transport via ABC system (periplasm) | ATP [cytosol] + H2O [cytosol] + Zinc [periplasm] => ADP [cytosol] + H+ [cytosol] + Phosphate [cytosol] + Zinc [cytosol] | several | 3.6.3.5 | k79_126_62 or k79_46_30 or (k79_101_2 and k79_46_32) or (k79_126_62 and k79_46_30) or (k79_46_30 and k79_46_31) or (k79_46_30 and k79_46_31 and k79_46_32) | -
Zinc (Zn+2) transport out via proton antiport (periplasm) | H+ [periplasm] + Zinc [cytosol] => H+ [cytosol] + Zinc [periplasm] | several | - | k79_126_80 | -

Subsystem: Inorganic Ion Transport and Metabolism